AGORA2 Lachnoclostridium nov ERR2221158: Aminosugar metabolism
Organism: Lachnoclostridium nov ERR2221158
14 reactions and 21 genes.
Reactions are grouped by the subsystem they have in other AGORA2 strains.

1. Hexosaminidase, EC 3.2.1.52
   N,N-diacetylchitobiose + H2O <-> 2 N-acetyl-D-glucosamine  (cytoplasm)
   Genes: ERR2221158.contigs.RAST.CDS.2862 or ERR2221158.contigs.RAST.CDS.1109 or ERR2221158.contigs.RAST.CDS.2883

2. N-Acetylglucosamine 2-Epimerase, EC 5.1.3.8
   N-acetyl-D-glucosamine <-> N-acetyl-D-mannosamine  (cytoplasm)
   Genes: ERR2221158.contigs.RAST.CDS.5133

3. N-Acetyl-D-Mannosamine Kinase, EC 2.7.1.60
   N-acetyl-D-mannosamine + ATP -> N-acetyl-D-mannosamine 6-phosphate(2-) + ADP + H+  (cytoplasm)
   Genes: ERR2221158.contigs.RAST.CDS.1652

4. N-acetylmannosamine 6-phosphate epimerase, EC 5.1.3.9
   N-acetyl-D-mannosamine 6-phosphate(2-) <-> N-acetyl-D-glucosamine 6-phosphate(2-)  (cytoplasm)
   Genes: ERR2221158.contigs.RAST.CDS.1651

5. N-Acetylglucosamine-6-Phosphate Deacetylase, EC 3.5.1.25
   N-acetyl-D-glucosamine 6-phosphate(2-) + H2O -> Acetate + D-Glucosamine 6-phosphate  (cytoplasm)
   Genes: ERR2221158.contigs.RAST.CDS.924 or ERR2221158.contigs.RAST.CDS.2691 or ERR2221158.contigs.RAST.CDS.1655

6. Glucosamine-6-Phosphate Deaminase, EC 3.5.99.6
   D-Glucosamine 6-phosphate + H2O -> D-Fructose 6-phosphate + Ammonium  (cytoplasm)
   Genes: ERR2221158.contigs.RAST.CDS.1654

7. Glutamine-Fructose-6-Phosphate Transaminase, EC 2.6.1.16
   D-Fructose 6-phosphate + L-glutamine -> D-Glucosamine 6-phosphate + L-glutamate  (cytoplasm)
   Genes: ERR2221158.contigs.RAST.CDS.2884 or ERR2221158.contigs.RAST.CDS.4673 or ERR2221158.contigs.RAST.CDS.2885 or ERR2221158.contigs.RAST.CDS.2886

8. UDP-N-acetyl-D-glucosamine 2-epimerase (Hydrolysis), EC 3.2.1.183, 5.1.3.14, 5.1.3.7
   H2O + UDP-N-acetyl-alpha-D-glucosamine(2-) <-> N-acetyl-D-mannosamine + H+ + UDP  (cytoplasm)
   Genes: ERR2221158.contigs.RAST.CDS.157

9. UDP-N-Acetylglucosamine Diphosphorylase, EC 2.7.7.23
   N-Acetyl-D-glucosamine 1-phosphate + H+ + UTP -> Diphosphate + UDP-N-acetyl-alpha-D-glucosamine(2-)  (cytoplasm)
   Genes: unknown gene and ERR2221158.contigs.RAST.CDS.2397

10. UDP-N-acetylglucosamine 2-epimerase, EC 5.1.3.14
   UDP-N-acetyl-alpha-D-glucosamine(2-) <-> UDP-N-acetyl-D-mannosamine  (cytoplasm)
   Genes: ERR2221158.contigs.RAST.CDS.157

11. beta-1,4-N-acetylmannosaminyltransferase, EC 2.4.1.187
   UDP-N-acetyl-D-mannosamine + Undecaprenyl diphospho N-acetyl-glucosamine <-> N-Acetyl-beta-D-mannosaminyl-1,4-N-acetyl-D- glucosaminyldiphosphoundecaprenol + H+ + UDP  (cytoplasm)

12. UDP-N-Acetylglucosamine 4-Epimerase, EC 5.1.3.7
   UDP-N-acetyl-alpha-D-glucosamine(2-) <-> UDP-N-acetyl-D-galactosamine(2-)  (cytoplasm)
   Genes: ERR2221158.contigs.RAST.CDS.4314 or ERR2221158.contigs.RAST.CDS.763 or ERR2221158.contigs.RAST.CDS.3870

13. UDP-N-acetylglucosamine 1-carboxyvinyltransferase (EC 2.5.1.7)
   Phosphoenolpyruvate + UDP-N-acetyl-alpha-D-glucosamine(2-) <-> phosphate + UDP-N-acetyl-3-O-(1-carboxyvinyl)-D-glucosamine  (cytoplasm)
   Genes: ERR2221158.contigs.RAST.CDS.4593

14. UDPgalactopyranose mutase, EC 5.4.99.9
   UDP-D-galactose(2-) -> UDP-D-galacto-1,4-furanose  (cytoplasm)
   Genes: ERR2221158.contigs.RAST.CDS.3354